Phospholipid Biosynthesis CL(14:0/16:0/18:1(9Z)/14:0) (SMP0592951, PW630226)

Organism: Escherichia coli (strain SE11)
Category: Metabolite Pathway / Metabolic
Propagated by homology from PW001037

Description
Phospholipids are membrane components in E. coli. The major phospholipids of E. coli are phosphatidylethanolamine, phosphatidylglycerol, and cardiolipin. All phospholipids contain sn-glycerol-3-phosphate esterified with fatty acids at the sn-1 and sn-2 positions. The reaction starts from a glycerone phosphate (dihydroxyacetone phosphate) produced in glycolysis. The glycerone phosphate is transformed into an sn-glycerol 3-phosphate (glycerol 3 phosphate) by NADPH-driven glycerol-3-phosphate dehydrogenase. sn-Glycerol 3-phosphate is transformed to a 1-acyl-sn-glycerol 3-phosphate (lysophosphatidic acid). This can be achieved by an sn-glycerol-3-phosphate acyltransferase that interacts either with a long-chain acyl-CoA or with an acyl-[acp]. The 1-acyl-sn-glycerol 3-phosphate is transformed into a 1,2-diacyl-sn-glycerol 3-phosphate (phosphatidic acid) through a 1-acylglycerol-3-phosphate O-acyltransferase. This compound is then converted into a CPD-diacylglycerol through a CTP phosphatidate cytididyltransferase. CPD-diacylglycerol can be transformed either into an L-1-phosphatidylserine or an L-1-phosphatidylglycerol-phosphate through a phosphatidylserine synthase or a phosphatidylglycerophosphate synthase, respectively. The L-1-phosphatidylserine transforms into L-1-phosphatidylethanolamine through a phosphatidylserine decarboxylase. On the other hand, L-1-phosphatidylglycerol-phosphate gets transformed into an L-1-phosphatidyl-glycerol through a phosphatidylglycerophosphatase. These 2 products combine to produce a cardiolipin and an ethanolamine. The L-1 phosphatidyl-glycerol can also interact with cardiolipin synthase resulting in a glycerol and a cardiolipin.

References
PMID 8041620, PMID 9278503, PMID 16738553, PMID 10074094, PMID 6251087, PMID 6997313, PMID 1557036, PMID 2995358, PMID 2002065, PMID 9205837, PMID 3042771, PMID 7610040, PMID 3003065, PMID 8195097, PMID 9097040, PMID 2846511, PMID 8940025